Pathway: Terpenoid backbone biosynthesis - Chlamydia trachomatis RC-J/953
KEGG pathway cthj00900
Organism: Chlamydia trachomatis RC-J/953 (Prokaryotes > Bacteria > Chlamydiota > Chlamydia)
Projected from a reference pathway through KEGG orthologs, so not all of it need apply to this organism.
Class: Metabolism > Metabolism of terpenoids and polyketides

Terpenoids, also known as isoprenoids, are a large class of natural products consisting of isoprene (C5) units. There are two biosynthetic pathways, the mevalonate pathway and the non-mevalonate pathway or the MEP/DOXP pathway, for the terpenoid building blocks: isopentenyl diphosphate (IPP) and dimethylallyl diphosphate (DMAPP). The action of prenyltransferases then generates higher-order building blocks: geranyl diphosphate (GPP), farsenyl diphosphate (FPP), and geranylgeranyl diphosphate (GGPP), which are the precursors of monoterpenoids (C10), sesquiterpenoids (C15), and diterpenoids (C20), respectively. Condensation of these building blocks gives rise to the precursors of sterols (C30) and carotenoids (C40). The MEP/DOXP pathway is absent in higher animals and fungi, but in green plants the MEP/DOXP and mevalonate pathways co-exist in separate cellular compartments. The MEP/DOXP pathway, operating in the plastids, is responsible for the formation of essential oil monoterpenes and linalyl acetate, some sesquiterpenes, diterpenes, and carotenoids and phytol. The mevalonate pathway, operating in the cytosol, gives rise to triterpenes, sterols, and most sesquiterpenes.

## C5 isoprenoid biosynthesis, non-mevalonate pathway (module M00096, partly present)
Step 1: D-Glyceraldehyde 3-phosphate + Pyruvate <=> 1-Deoxy-D-xylulose 5-phosphate. Pyruvate + D-Glyceraldehyde 3-phosphate <=> 1-Deoxy-D-xylulose 5-phosphate + CO2 (R05636, EC 2.2.1.7). Catalysed by 1-deoxy-D-xylulose-5-phosphate synthase: CTRC953_01705.
Step 2: 1-Deoxy-D-xylulose 5-phosphate => 2-C-Methyl-D-erythritol 4-phosphate. 2-C-Methyl-D-erythritol 4-phosphate + NADP+ <=> 1-Deoxy-D-xylulose 5-phosphate + NADPH + H+ (R05688, EC 1.1.1.267). Catalysed by 1-deoxy-D-xylulose-5-phosphate reductoisomerase: CTRC953_00380.
Step 3: 2-C-Methyl-D-erythritol 4-phosphate => 4-(Cytidine 5'-diphospho)-2-C-methyl-D-erythritol. 2-C-Methyl-D-erythritol 4-phosphate + CTP <=> 4-(Cytidine 5'-diphospho)-2-C-methyl-D-erythritol + Diphosphate (R05633, EC 2.7.7.60). Catalysed by 2-C-methyl-D-erythritol 4-phosphate cytidylyltransferase: ispD (CTRC953_02415).
Step 4: 4-(Cytidine 5'-diphospho)-2-C-methyl-D-erythritol => 2-Phospho-4-(cytidine 5'-diphospho)-2-C-methyl-D-erythritol. 4-(Cytidine 5'-diphospho)-2-C-methyl-D-erythritol + ATP <=> 2-Phospho-4-(cytidine 5'-diphospho)-2-C-methyl-D-erythritol + ADP (R05634, EC 2.7.1.148). Catalysed by 4-diphosphocytidyl-2-C-methyl-D-erythritol kinase: CTRC953_04245.
Step 5: 2-Phospho-4-(cytidine 5'-diphospho)-2-C-methyl-D-erythritol => 2-C-Methyl-D-erythritol 2,4-cyclodiphosphate. 2-Phospho-4-(cytidine 5'-diphospho)-2-C-methyl-D-erythritol <=> 2-C-Methyl-D-erythritol 2,4-cyclodiphosphate + CMP (R05637, EC 4.6.1.12). Catalysed by 2-C-methyl-D-erythritol 2,4-cyclodiphosphate synthase: ispF (CTRC953_02260).
Step 6: 2-C-Methyl-D-erythritol 2,4-cyclodiphosphate => 1-Hydroxy-2-methyl-2-butenyl 4-diphosphate. 2-C-Methyl-D-erythritol 2,4-cyclodiphosphate + 2 Reduced ferredoxin <=> 1-Hydroxy-2-methyl-2-butenyl 4-diphosphate + H2O + 2 Oxidized ferredoxin (R08689, EC 1.17.7.1). Catalysed by (E)-4-hydroxy-3-methylbut-2-enyl-diphosphate synthase: CTRC953_00305. Alternatively: 1-Hydroxy-2-methyl-2-butenyl 4-diphosphate + H2O + Oxidized flavodoxin <=> 2-C-Methyl-D-erythritol 2,4-cyclodiphosphate + Reduced flavodoxin (R10859, EC 1.17.7.3). Catalysed by (E)-4-hydroxy-3-methylbut-2-enyl-diphosphate synthase: CTRC953_00305.
Step 7: 1-Hydroxy-2-methyl-2-butenyl 4-diphosphate => Isopentenyl diphosphate. 1-Hydroxy-2-methyl-2-butenyl 4-diphosphate + 2 Reduced ferredoxin + 2 H+ <=> Isopentenyl diphosphate + 2 Oxidized ferredoxin + H2O (R05884, EC 1.17.7.4). Catalysed by 4-hydroxy-3-methylbut-2-en-1-yl diphosphate reductase: ispH (CTRC953_04580).
Step 8: Isopentenyl diphosphate <=> Dimethylallyl diphosphate. Reaction R01123. No gene is listed for this step.

## C10-C20 isoprenoid biosynthesis, bacteria (module M00364, partly present)
Step 1: Dimethylallyl diphosphate + Isopentenyl diphosphate => Geranyl diphosphate. Dimethylallyl diphosphate + Isopentenyl diphosphate <=> Diphosphate + Geranyl diphosphate (R01658, EC 2.5.1.1). Catalysed by geranylgeranyl diphosphate synthase, type II: CTRC953_03300.
Step 2: Geranyl diphosphate + Isopentenyl diphosphate => trans,trans-Farnesyl diphosphate. Geranyl diphosphate + Isopentenyl diphosphate <=> Diphosphate + trans,trans-Farnesyl diphosphate (R02003, EC 2.5.1.10). Catalysed by geranylgeranyl diphosphate synthase, type II: CTRC953_03300.
Step 3: trans,trans-Farnesyl diphosphate + Isopentenyl diphosphate => Geranylgeranyl diphosphate. trans,trans-Farnesyl diphosphate + Isopentenyl diphosphate <=> Diphosphate + Geranylgeranyl diphosphate (R02061, EC 2.5.1.29). Catalysed by geranylgeranyl diphosphate synthase, type II: CTRC953_03300.

## Further reactions
trans-Anhydromevalonate 5-phosphate => Isopentenyl phosphate. trans-Anhydromevalonate 5-phosphate <=> Isopentenyl phosphate + CO2 (R12895, EC 4.1.1.126). Catalysed by flavin prenyltransferase: CTRC953_01130.
1-Hydroxy-2-methyl-2-butenyl 4-diphosphate => Dimethylallyl diphosphate. Dimethylallyl diphosphate + 2 Oxidized ferredoxin + H2O <=> 1-Hydroxy-2-methyl-2-butenyl 4-diphosphate + 2 Reduced ferredoxin + 2 H+ (R08210, EC 1.17.7.4). Catalysed by 4-hydroxy-3-methylbut-2-en-1-yl diphosphate reductase: ispH.
trans,trans-Farnesyl diphosphate => di-trans,poly-cis-Undecaprenyl diphosphate. trans,trans-Farnesyl diphosphate + 8 Isopentenyl diphosphate <=> di-trans,poly-cis-Undecaprenyl diphosphate + 8 Diphosphate (R06447, EC 2.5.1.31). Catalysed by undecaprenyl diphosphate synthase: CTRC953_02350.

## Compounds on the reference map, across all species
Pyruvate; Acetyl-CoA; D-Glyceraldehyde 3-phosphate; Isopentenyl diphosphate; Dimethylallyl diphosphate; Acetoacetyl-CoA; Geranyl diphosphate; Geranylgeranyl diphosphate; (S)-3-Hydroxy-3-methylglutaryl-CoA; (R)-Mevalonate; trans,trans-Farnesyl diphosphate; (R)-5-Phosphomevalonate; (2E,6E)-Farnesol; (R)-5-Diphosphomevalonate; all-trans-Hexaprenyl diphosphate; cis-1,4-Polyisoprene; 2-trans,6-trans-Farnesal; all-trans-Nonaprenyl diphosphate; all-trans-Octaprenyl diphosphate; all-trans-Heptaprenyl diphosphate; Protein C-terminal S-farnesyl-L-cysteine; di-trans,poly-cis-Undecaprenyl diphosphate; Protein C-terminal S-farnesyl-L-cysteine methyl ester; Phytyl diphosphate; ditrans,polycis-Polyprenyl diphosphate; Polyprenol; 2-C-Methyl-D-erythritol 4-phosphate; 4-(Cytidine 5'-diphospho)-2-C-methyl-D-erythritol; 2-Phospho-4-(cytidine 5'-diphospho)-2-C-methyl-D-erythritol; 1-Deoxy-D-xylulose 5-phosphate; 2-C-Methyl-D-erythritol 2,4-cyclodiphosphate; 1-Hydroxy-2-methyl-2-butenyl 4-diphosphate; Isoprene; 2-cis,6-trans-Farnesyl diphosphate; all-trans-Decaprenyl diphosphate; trans,octacis-Decaprenyl diphosphate; Farnesylcysteine; 2-cis,6-cis-Farnesyl diphosphate; tritrans,heptacis-Undecaprenyl diphosphate; trans,polycis-Polyprenyl diphosphate; S-Farnesyl protein; trans,trans-Farnesyl phosphate; Isopentenyl phosphate; (R)-Mevalonate 3-phosphate; (R)-Mevalonate 3,5-bisphosphate; trans-Anhydromevalonate 5-phosphate

## Related pathways
Glycolysis / Gluconeogenesis; Ubiquinone and other terpenoid-quinone biosynthesis; Cysteine and methionine metabolism
